Nitrogen cycle - Duffyella gerundensis
KEGG pathway ege01310
Organism: Duffyella gerundensis (Prokaryotes > Bacteria > Enterobacteria > Duffyella)
Derived from the reference map by orthology, which does not show that the pathway is active here.
Class: Pathway map

This map is essentially the same as map00910 Nitrogen metabolism, but an emphasis here is how chemical compounds are transformed as a biogeochemical cycle and how different microorganisms are involved in specific transformation processes represented by KEGG module M numbers. They include: nitrogen fixation of converting atmospheric nitrogen to ammonia by diazotrophs, such as Rhizobium and Klebsiella, nitrification or oxidation of ammonia to nitrite and nitrate by denitrifying bacteria, such as Nitrosospira, denitrification or reduction of nitrate ultimately to molecular nitrogen by denitrifying bacteria, such as Pseudomonas, dissimilatory nitrate reduction from nitrate to ammonia by many bacteria including Enterobacteria, and annamox or anaerobic ammonium oxidation for conversion of nitrite and ammonium ion directly to molecular nitrogen by certain Planctomycetota. In the nitrogen cycle, eukaryotes are involved only in the energy-consuming assimilatory nitrate reduction. More details of organism groups responsible for each transformation step can be viewed from Taxonomy mapping.

## Assimilatory nitrate reduction, nitrate => ammonia (module M00531, complete in this genome)
(1) Nitrate => Nitrite. Nitrite + Acceptor + H2O <=> Nitrate + Reduced acceptor (R00798, EC 1.7.99.-). Catalysed by nitrate reductase / nitrite oxidoreductase, alpha subunit: narZ (EM595_p0539); nitrate reductase / nitrite oxidoreductase, beta subunit: narY (EM595_p0538); assimilatory nitrate reductase catalytic subunit: nasA (EM595_1629); nitrate reductase gamma subunit: narI (EM595_p0536).
(2) Nitrite => Ammonia. Ammonia + 3 NAD+ + 2 H2O <=> Nitrite + 3 NADH + 3 H+ (R00787, EC 1.7.1.4). Catalysed by nitrite reductase [NAD(P)H]: nirB (EM595_1628). Alternatively: Ammonia + 3 NADP+ + 2 H2O <=> Nitrite + 3 NADPH + 3 H+ (R00789, EC 1.7.1.4). Catalysed by nitrite reductase [NAD(P)H]: nirB.

## Further reactions
* Nitrate => Nitrite. Nitrate + Hydroquinone <=> Nitrite + Quinone + H2O (R09497, EC 1.7.5.1). Catalysed by nitrate reductase / nitrite oxidoreductase, alpha subunit: narZ; nitrate reductase / nitrite oxidoreductase, beta subunit: narY; nitrate reductase gamma subunit: narI.

## Modules complete in this genome
* Assimilatory nitrate reduction, nitrate => ammonia (M00531)
